AGORA2 Salmonella enterica subsp enterica serovar Agona str 19 F 03: NAD metabolism
Organism: Salmonella enterica subsp enterica serovar Agona str 19 F 03
20 reactions and 30 genes.

1. L-aspartate oxidase, EC 1.4.3.16
   L-aspartate + H2O + O2 → Hydrogen peroxide + Ammonium + Oxaloacetate  (cytosol)
   Genes: WP_000989185.1 or SA19_RS10745
   MetaNetX MNXR81763

2. L-aspartate oxidase, EC 1.4.3.16
   L-aspartate + Fumarate → H+ + Iminoaspartate + Succinate  (cytosol)

3. quinolinate synthase, EC 4.1.99.-
   Dihydroxyacetone phosphate + Iminoaspartate → 2 H2O + phosphate + quinolinate(2-)  (cytosol)
   Genes: 1265668.3.4124.peg
   MetaNetX MNXR84092

4. Nicotinate-Nucleotide Diphosphorylase (Carboxylating), EC 2.4.2.19
   2 H+ + 5-Phospho-alpha-D-ribose 1-diphosphate + quinolinate(2-) → CO2 + Nicotinate D-ribonucleotide + Diphosphate  (cytosol)
   Genes: 1265668.3.235.peg
   Rhea 12736; KEGG R03348; MetaNetX MNXR101980

5. Nicotinate-Nucleotide Adenylyltransferase, EC 2.7.7.1, 2.7.7.18
   ATP + H+ + Nicotinate D-ribonucleotide → Deamino-NAD+ + Diphosphate  (cytosol)
   Genes: 1265668.3.1781_4.peg
   Rhea 22863; KEGG R03005; MetaNetX MNXR101978

6. NAD synthase (nh3), EC 6.3.1.5, 6.3.5.1
   ATP + Deamino-NAD+ + Ammonium → AMP + H+ + NAD+ + Diphosphate  (cytosol)
   Genes: 1265668.3.2625.peg
   Rhea 21191; KEGG R00189; MetaNetX MNXR101897

7. NAD Synthase (Glutamine-Hydrolysing), EC 6.3.5.1
   ATP + Deamino-NAD+ + L-glutamine + H2O → AMP + L-glutamate + H+ + NAD+ + Diphosphate  (cytosol)
   Genes: WP_000970051.1
   Rhea 24387; KEGG R00257; MetaNetX MNXR97678

8. Nicotinate-nucleotide dimethylbenzimidazole phosphoribosyltransferase, EC 2.4.2.21
   5,6-Dimethylbenzimidazole + Nicotinate D-ribonucleotide → N1-(5-Phospho-alpha-D-ribosyl)-5,6-dimethylbenzimidazole + H+ + Nicotinate  (cytosol)
   Genes: WP_001193986.1 or SA19_RS20465
   MetaNetX MNXR3837

9. NAPRTase, EC 2.4.2.11
   H+ + Nicotinate + 5-Phospho-alpha-D-ribose 1-diphosphate → Nicotinate D-ribonucleotide + Diphosphate  (cytosol)
   Genes: SA19_RS18280 or WP_000191407.1
   MetaNetX MNXR101910

10. Nicotinate D-Ribonucleotide Phosphohydrolase, EC 3.1.3.-, 3.1.3.5
   H2O + Nicotinate D-ribonucleotide → Nicotinate D-ribonucleoside + phosphate  (cytosol)
   Genes: SA19_RS23790 or SA19_RS15510 or SA19_RS12980
   Rhea 30938; KEGG R03346; MetaNetX MNXR102027

11. nucleotide phosphatase, EC 2.4.2.1
   H+ + Nicotinate + alpha-D-Ribose 1-phosphate ⇌ Nicotinate D-ribonucleoside + phosphate  (cytosol)
   Genes: SA19_RS23485 or (WP_001119748.1 or WP_000224864.1)
   MetaNetX MNXR3856

12. L-aspartate oxidase, EC 1.4.3.16
   L-aspartate + O2 → Hydrogen peroxide + H+ + Iminoaspartate  (cytosol)
   Genes: 1265668.3.870.peg
   MetaNetX MNXR81767

13. NAD Kinase, EC 2.7.1.23
   ATP + NAD+ → ADP + H+ + NADP+  (cytosol)
   Genes: SA19_RS14100
   Rhea 18632; KEGG R00104; MetaNetX MNXR101882

14. NAD kinase (dTTP), EC 2.7.1.23
   dTTP + NAD+ → dTDP + H+ + NADP+  (cytosol)
   Genes: SA19_RS14100
   MetaNetX MNXR94325

15. NADP phosphatase, EC 3.1.3.-, 3.1.3.1, 3.1.3.2
   H2O + NADP+ → NAD+ + phosphate  (cytosol)
   Genes: WP_000830109.1

16. nicotinamide-nucleotide adenylyltransferase, EC 2.7.7.1, 2.7.7.18
   ATP + H+ + NMN → NAD+ + Diphosphate  (cytosol)
   Genes: SA19_RS23530 or SA19_RS14815
   Rhea 21363; KEGG R00137; MetaNetX MNXR95841

17. NMN phosphatase, EC 3.1.3.2
   ADP + H+ + NMN → ATP + N-Ribosylnicotinamide  (cytosol)
   Genes: SA19_RS23530 or SA19_RS23845
   MetaNetX MNXR4644

18. Purine-Nucleoside Phosphorylase, EC 2.4.2.-, 2.4.2.1
   phosphate + N-Ribosylnicotinamide ⇌ H+ + Nicotinamide + alpha-D-Ribose 1-phosphate  (cytosol)
   Genes: SA19_RS23485 or SA19_RS24065 or (WP_001119748.1 or WP_000224864.1)
   KEGG R02294; MetaNetX MNXR103048

19. nicotinamidase, EC 3.5.1.19
   H2O + Nicotinamide → Nicotinate + Ammonium  (cytosol)
   Genes: SA19_RS18785
   MetaNetX MNXR83458

20. NAD(P) transhydrogenase (B-specific), EC 1.6.1.1
   NAD+ + NADPH ⇌ NADH + NADP+  (cytosol)
   Genes: (WP_001120791.1 or SA19_RS13050) or SA19_RS22375 or (WP_000014056.1 or SA19_RS22370)
   MetaNetX MNXR3771